De Novo Triacylglycerol Biosynthesis TG(21:0/8:0/14:0) (SMP0026368, PW027243)

Organism: Homo sapiens
Category: Metabolic

Description:
A triglyceride (TG, triacylglycerol, TAG, or triacylglyceride) is an ester derived from glycerol and three fatty acids. Triglycerides are the main constituents of body fat in humans and other animals, as well as vegetable fat. They are also present in the blood to enable the bidirectional transference of adipose fat and blood glucose from the liver, and are a major component of human skin oils. (Wikipedia) De novo biosynthesis of triglycerides is also known as the phosphatidic acid pathway, and it is mainly associated with the liver and adipose tissue. All membrane-localized enzymes are coloured dark green in the image. First, dihydroxyacetone phosphate (or glycerone phosphate) from glycolysis is used by the cytosolic enzyme glycerol-3-phosphate dehydrogenase [NAD(+)] to synthesize sn-glycerol 3-phosphate. Second, the mitochondrial outer membrane enzyme glycerol-3-phosphate acyltransferase esterifies an acyl-group to the sn-1 position of sn-glycerol 3-phosphate to form 1-acyl-sn-glycerol 3-phosphate (lysophosphatidic acid or LPA). The next three steps are localized to the endoplasmic reticulum membrane. The enzyme 1-acyl-sn-glycerol-3-phosphate acyltransferase converts LPA into phosphatidic acid (1,2-diacyl-sn-glycerol 3-phosphate) by esterifying an acyl-group to the sn-2 position of the glycerol backbone. Next, magnesium-dependent phosphatidate phosphatase catalyzes the conversion of phosphatidic acid into diacylglycerol. Last, the enzyme diacylglycerol O-acyltransferase synthesizes triacylglycerol from diacylglycerol and a fatty acyl-CoA.

Proteins:
Glycerol-3-phosphate acyltransferase 1, mitochondrial (GPAM, Q9HCL2); Glycerol-3-phosphate dehydrogenase [NAD(+)], cytoplasmic (GPD1, P21695); 1-acyl-sn-glycerol-3-phosphate acyltransferase alpha (AGPAT1, Q99943); Diacylglycerol O-acyltransferase 1 (DGAT1, O75907); Phosphatidate phosphatase LPIN1 (LPIN1, Q14693)

Metabolites:
Coenzyme A; DG(21:0/8:0/0:0); Dihydroxyacetone phosphate; Glycerol 3-phosphate; Heneicosanoyl-CoA; Hydrogen Ion; LPA(21:0/0:0); NAD; NADH; Octanoyl-CoA; PA(21:0/8:0); Phosphate; TG(21:0/8:0/14:0); Tetradecanoyl-CoA; Water

Reactions:
1. NADH + Dihydroxyacetone phosphate + Hydrogen Ion => NAD + Glycerol 3-phosphate; enzyme: Glycerol-3-phosphate dehydrogenase [NAD(+)], cytoplasmic (GPD1)
2. Heneicosanoyl-CoA + Glycerol 3-phosphate => Coenzyme A + LPA(21:0/0:0); enzyme: Glycerol-3-phosphate acyltransferase 1, mitochondrial (GPAM)
3. LPA(21:0/0:0) + Octanoyl-CoA => Coenzyme A + PA(21:0/8:0); enzyme: 1-acyl-sn-glycerol-3-phosphate acyltransferase alpha (AGPAT1)
4. Water + PA(21:0/8:0) => DG(21:0/8:0/0:0) + Phosphate; enzyme: Phosphatidate phosphatase LPIN1 (LPIN1)
5. DG(21:0/8:0/0:0) + Tetradecanoyl-CoA => Coenzyme A + TG(21:0/8:0/14:0); enzyme: Diacylglycerol O-acyltransferase 1 (DGAT1)

Linked pathways:
Glycolysis via Dihydroxyacetone phosphate

References:
PMID 18238778, PMID 21873652, PMID 16214399, PMID 8944226, PMID 24549054, PMID 7772607, PMID 14702039, PMID 17974005